A KEGG organism pathway
Organism: Burkholderia sp. PAMC 26561 (Prokaryotes > Bacteria > Betaproteobacteria > Burkholderia)
Projected from a reference pathway through KEGG orthologs, so not all of it need apply to this organism.

[Reactions]
- UDP-glucose <=> UDP-glucuronate. UDP-glucose + H2O + 2 NAD+ <=> UDP-glucuronate + 2 NADH + 2 H+ (R00286, EC 1.1.1.22). Catalysed by UDPglucose 6-dehydrogenase: AXG89_01460, AXG89_02065.
- Xylitol <=> D-Xylulose. Xylitol + NAD+ <=> D-Xylulose + NADH + H+ (R01896, EC 1.1.1.9). Catalysed by D-xylulose reductase: AXG89_35410.
- D-Xylulose <=> D-Xylulose 5-phosphate. ATP + D-Xylulose <=> ADP + D-Xylulose 5-phosphate (R01639, EC 2.7.1.17). Catalysed by xylulokinase: AXG89_09135, AXG89_13735.
- D-Glucose 1-phosphate => UDP-glucose. UTP + D-Glucose 1-phosphate <=> Diphosphate + UDP-glucose (R00289, EC 2.7.7.9). Catalysed by UTP--glucose-1-phosphate uridylyltransferase: AXG89_00555, AXG89_01985.
- D-Fructuronate <=> D-Mannonate. D-Mannonate + NAD+ <=> D-Fructuronate + NADH + H+ (R02454, EC 1.1.1.57). Catalysed by fructuronate reductase: AXG89_38070.
- D-Mannonate <=> 2-Dehydro-3-deoxy-D-gluconate. D-Mannonate <=> 2-Dehydro-3-deoxy-D-gluconate + H2O (R05606, EC 4.2.1.8). Catalysed by mannonate dehydratase: AXG89_40675; mannonate dehydratase: AXG89_38075.
- D-Tagaturonate => D-Altronate. D-Altronate + NAD+ <=> D-Tagaturonate + NADH + H+ (R02555, EC 1.1.1.58). Catalysed by tagaturonate reductase: AXG89_03835.
- D-Altronate => 2-Dehydro-3-deoxy-D-gluconate. D-Altronate <=> 2-Dehydro-3-deoxy-D-gluconate + H2O (R01540, EC 4.2.1.7). Catalysed by altronate dehydratase large subunit: AXG89_19550.
- D-Xylose => D-Xylonolactone. D-Xylose + NAD+ <=> D-Xylonolactone + NADH + H+ (R01429, EC 1.1.1.175). Catalysed by D-xylose 1-dehydrogenase: AXG89_03120.
- D-Xylonate <=> 2-Dehydro-3-deoxy-D-xylonate. D-Xylonate <=> 2-Dehydro-3-deoxy-D-xylonate + H2O (R02429, EC 4.2.1.82). Catalysed by xylonate dehydratase: AXG89_13065.
- 2,5-Dioxopentanoate => 2-Oxoglutarate. 2,5-Dioxopentanoate + NADP+ + H2O <=> 2-Oxoglutarate + NADPH + H+ (R00264, EC 1.2.1.26). Catalysed by 2,5-dioxopentanoate dehydrogenase: AXG89_18560, AXG89_22225.
- D-Xylose <=> D-Xylulose (R01432, EC 5.3.1.5). Catalysed by xylose isomerase: AXG89_16720.
- D-Ribulose 5-phosphate <=> D-Xylulose 5-phosphate (R01529, EC 5.1.3.1). Catalysed by ribulose-phosphate 3-epimerase: AXG89_03650.
- D-Ribulose <=> D-Ribulose 5-phosphate. ATP + D-Ribulose <=> ADP + D-Ribulose 5-phosphate (R01526, EC 2.7.1.47). Catalysed by D-ribulokinase: AXG89_40890.
- D-Ribulose 1-phosphate <=> Glycerone phosphate + Glycolaldehyde (R12696, EC 4.1.2.17). Catalysed by L-fuculose-phosphate aldolase: AXG89_40570.
- Ribitol <=> D-Ribulose. Ribitol + NAD+ <=> D-Ribulose + NADH + H+ (R01895, EC 1.1.1.56). Catalysed by ribitol 2-dehydrogenase: AXG89_40895.
- D-Arabitol <=> D-Xylulose. D-Arabitol + NAD+ <=> D-Xylulose + NADH + H+ (R05604, EC 1.1.1.11). Catalysed by D-arabinitol 4-dehydrogenase: AXG89_09140.

This pathway is Pentose and glucuronate interconversions - Burkholderia sp. PAMC 26561.
KEGG pathway bum00040
Class: Metabolism > Carbohydrate metabolism
